Pathway: Butanoate metabolism - Streptomyces sp. S8
KEGG pathway strx00650
Organism: Streptomyces sp. S8 (Prokaryotes > Bacteria > Actinomycetota > Streptomyces)
Genes are placed on KEGG's reference pathway by orthology. The organism may not use every step.
Only part of this genome's gene assignments is listed here.
Class: Metabolism > Carbohydrate metabolism

## Reactions
- 4-Aminobutanoate <=> Succinate semialdehyde. 4-Aminobutanoate + 2-Oxoglutarate <=> Succinate semialdehyde + L-Glutamate (R01648, EC 2.6.1.19). Catalysed by 4-aminobutyrate aminotransferase / (S)-3-amino-2-methylpropionate transaminase / 5-aminovalerate transaminase: A6E92_07050.
- Crotonoyl-CoA <=> (S)-3-Hydroxybutanoyl-CoA. (S)-3-Hydroxybutanoyl-CoA <=> Crotonoyl-CoA + H2O (R03026, EC 4.2.1.17). Catalysed by enoyl-CoA hydratase: A6E92_08210.
- 2-Hydroxyglutarate <=> 2-Hydroxyglutaryl-CoA. Acetyl-CoA + 2-Hydroxyglutarate <=> Acetate + 2-Hydroxyglutaryl-CoA (R04000, EC 2.8.3.12). Catalysed by glutaconate CoA-transferase, subunit B: A6E92_05105.
